One subsystem of 1165092.0 (lanl/friendlyNets), a genome-scale metabolic model of Lachnospiraceae bacterium JC7: 9 reactions and 4 genes.
The model file names no subsystems; reactions are grouped by the subsystem or pathway that their identifiers have in BiGG, VMH, KEGG or MetaCyc, so a group may be only a fragment of its pathway.

reaction | equation | compartment | EC | gene rule | PMID
rxn41452_c0 | S-Adenosyl-L-methionine + Malonyl-acyl-carrierprotein- -> S-Adenosyl-homocysteine + Malonyl-acp-methyl-ester | cytosol | 2.1.1.197 | - | -
3-oxo-glutaryl-[acp] methyl ester synthase | Malonyl-acp-methyl-ester + Malonyl-acyl-carrierprotein- <-> CO2 + ACP + 3-Ketoglutaryl-ACP-methyl-ester | cytosol | - | ETP72035.1 | -
3-oxo-glutaryl-[acp] methyl ester reductase | 3-Ketoglutaryl-ACP-methyl-ester + NADPH + H+ <-> 3-Hydroxyglutaryl-ACP-methyl-ester + NADP | cytosol | 1.1.1.100 | ETP72036.1 | -
RXN-11477 | 3-Hydroxyglutaryl-ACP-methyl-ester -> Enoylglutaryl-ACP-methyl-esters + H2O | cytosol | 4.2.1.59 | ETP72034.1 | -
RXN-11478 | NADPH + H+ + Enoylglutaryl-ACP-methyl-esters -> Glutaryl-ACP-methyl-esters + NADP | cytosol | 1.3.1.10 | - | -
RXN-11479 | Malonyl-acyl-carrierprotein- + Glutaryl-ACP-methyl-esters -> CO2 + ACP + 3-Ketopimeloyl-ACP-methyl-esters | cytosol | 2.3.1.41 | - | -
3-oxo-pimeloyl-[acp] methyl ester reductase | 3-Ketopimeloyl-ACP-methyl-esters + NADPH + H+ <-> NADP + 3-hydroxypimeloyl-ACP-methyl-esters | cytosol | 1.1.1.100 | ETP72036.1 or ETP71527.1 | -
RXN-11481 | 3-hydroxypimeloyl-ACP-methyl-esters -> Enoylpimeloyl-ACP-methyl-esters + H2O | cytosol | 4.2.1.59 | ETP72034.1 | -
RXN-11482 | NADPH + H+ + Enoylpimeloyl-ACP-methyl-esters -> NADP + O-[S-(6-methoxycarbonylhexanoyl)pantetheine-4'-phosphoryl]-L-serine(1-) residue | cytosol | 1.3.1.10 | - | -

Subsystem: biotin biosynthesis I